Cardiolipin Biosynthesis CL(8:0/i-13:0/20:0/i-20:0) (SMP0432688)

Organism: Mus musculus
Category: Metabolite Pathway / Metabolic

Summary:
Cardiolipin (CL) is an important component of the inner mitochondrial membrane where it constitutes about 20% of the total lipid composition. It is essential for the optimal function of numerous enzymes that are involved in mitochondrial energy metabolism (Wikipedia). Cardiolipin biosynthesis occurs mainly in the mitochondria, but there also exists an alternative synthesis route for CDP-diacylglycerol that takes place in the endoplasmic reticulum. This second route may supplement this pathway. All membrane-localized enzymes are coloured dark green in the image. First, dihydroxyacetone phosphate (or glycerone phosphate) from glycolysis is used by the cytosolic enzyme glycerol-3-phosphate dehydrogenase [NAD(+)] to synthesize sn-glycerol 3-phosphate. Second, the mitochondrial outer membrane enzyme glycerol-3-phosphate acyltransferase esterifies an acyl-group to the sn-1 position of sn-glycerol 3-phosphate to form 1-acyl-sn-glycerol 3-phosphate (lysophosphatidic acid or LPA). Third, the enzyme 1-acyl-sn-glycerol-3-phosphate acyltransferase converts LPA into phosphatidic acid (PA or 1,2-diacyl-sn-glycerol 3-phosphate) by esterifying an acyl-group to the sn-2 position of the glycerol backbone. PA is then transferred to the inner mitochondrial membrane to continue cardiolipin synthesis. Fourth, magnesium-dependent phosphatidate cytidylyltransferase catalyzes the conversion of PA into CDP-diacylglycerol. Fifth, CDP-diacylglycerol--glycerol-3-phosphate 3-phosphatidyltransferase synthesizes phosphatidylglycerophosphate (PGP). Sixth, phosphatidylglycerophosphatase and protein-tyrosine phosphatase dephosphorylates PGP to form phosphatidylglycerol (PG). Last, cardiolipin synthase catalyzes the synthesis of cardiolipin by transferring a phosphatidyl group from a second CDP-diacylglycerol to PG. It requires a divalent metal cation cofactor.

References:
PMID 3027100, PMID 3755721, PMID 3015943, PMID 1721057, PMID 16682971, PMID 16141072